Pathway: Valine, leucine and isoleucine degradation - Pedobacter sp. FW305-3-2-15-E-R2A2
KEGG pathway pedf00280
Organism: Pedobacter sp. FW305-3-2-15-E-R2A2 (Prokaryotes > Bacteria > Bacteroidota > Pedobacter)
The steps and any description are KEGG's general ones. This genome's genes are matched to them by orthology.
Only part of this genome's gene assignments is listed here.
Class: Metabolism > Amino acid metabolism

Reactions
* Enzyme N6-(dihydrolipoyl)lysine => Enzyme N6-(lipoyl)lysine. Enzyme N6-(dihydrolipoyl)lysine + NAD+ <=> Enzyme N6-(lipoyl)lysine + NADH + H+ (R07618, EC 1.8.1.4). Catalysed by dihydrolipoyl dehydrogenase: lpdA (AAFF35_00950), lpdA (AAFF35_06250).
* Acetyl-CoA <=> Acetoacetyl-CoA. 2 Acetyl-CoA <=> CoA + Acetoacetyl-CoA (R00238, EC 2.3.1.9). Catalysed by acetyl-CoA C-acetyltransferase: AAFF35_07980.
